One subsystem of Path2Models BMID000000140709, a genome-scale metabolic model of Ochrobactrum anthropi (strain ATCC 49188 / DSM 6882 / NCTC 12168): 16 reactions and 19 genes.
The model assigns no subsystems; reactions are grouped by the KEGG pathway of their KEGG reaction, so a group may be only a fragment of its pathway. Arrows are two-way because the pipeline did not curate directions.

- CoA + acetoacetyl-CoA(4-) <=> 2 acetyl-CoA(4-) in the intracellular. Acetyl-CoA:acetyl-CoA C-acetyltransferase (EC 2.3.1.16, 2.3.1.9), encoded by Oant_1130 or Oant_3107 or Oant_3718 or Oant_4032. KEGG R00238.
- H(+) + pyruvate + D-glyceraldehyde 3-phosphate <=> CO(2) + 1-deoxy-D-xylulose 5-phosphate(2-) in the intracellular. 1-Deoxy-D-xylulose-5-phosphate pyruvate-lyase (carboxylating) (EC 2.2.1.7), encoded by Oant_0547 or MetaCyc_GJIT_553_MONOMER. KEGG R05636.
- H(+) + NADPH + 1-deoxy-D-xylulose 5-phosphate(2-) <=> 2-C-methyl-D-erythritol 4-phosphate(2-) + NADP(+) in the intracellular. 1-Deoxy-D-xylulose-5-phosphate isomeroreductase (EC 1.1.1.267), encoded by MetaCyc_GJIT_4184_MONOMER. KEGG R05688.
- H(+) + diphosphate(3-) + 4-CDP-2-C-methyl-D-erythritol(2-) <=> H(+) + 2-C-methyl-D-erythritol 4-phosphate(2-) + CTP(3-) in the intracellular. CTP: 2-C-Methyl-D-erythritol 4-phosphate cytidylyltransferase (EC 2.7.7.60), encoded by Oant_2069 or MetaCyc_GJIT_2105_MONOMER. KEGG R05633.
- Dimethylallyl diphosphate + H2O + NADP(+) <=> H(+) + NADPH + 1-hydroxy-2-methyl-2-(E)-butenyl 4-diphosphate in the intracellular. dimethyallyl diphosphate:NADP+ oxidoreductase (EC 1.17.1.2), encoded by Oant_0589 or MetaCyc_GJIT_595_MONOMER. KEGG R07219.
- H(+) + 2-C-methyl-D-erythritol 2,4-cyclic diphosphate(2-) + 2 reduced ferredoxin <=> 2 oxidized ferredoxin + H2O + 1-hydroxy-2-methyl-2-(E)-butenyl 4-diphosphate in the intracellular. (E)-4-hydroxy-3-methylbut-2-en-1-yl-diphosphate:oxidized ferredoxin oxidoreductase (hydrating) (EC 1.17.7.1), encoded by Oant_1123 or MetaCyc_GJIT_1139_MONOMER. KEGG R08689.
- Dimethylallyl diphosphate + H2O + NAD(+) <=> H(+) + NADH(2-) + 1-hydroxy-2-methyl-2-(E)-butenyl 4-diphosphate in the intracellular. R08210 (EC 1.17.1.2), encoded by Oant_0589. KEGG R08210.
- H2O + NADP(+) + Isopentenyl diphosphate <=> H(+) + NADPH + 1-hydroxy-2-methyl-2-(E)-butenyl 4-diphosphate in the intracellular. isopentenyl-diphosphate:NAD(P)+ oxidoreductase (EC 1.17.1.2), encoded by Oant_0589 or MetaCyc_GJIT_595_MONOMER. KEGG R05884.
- H2O + NAD(+) + Isopentenyl diphosphate <=> H(+) + NADH(2-) + 1-hydroxy-2-methyl-2-(E)-butenyl 4-diphosphate in the intracellular. isopentenyl-diphosphate:NAD+ oxidoreductase (EC 1.17.1.2), encoded by Oant_0589. KEGG R08209.
- H(+) + 4-CDP-2-C-methyl-D-erythritol 2-phosphate + ADP <=> 4-CDP-2-C-methyl-D-erythritol(2-) + ATP in the intracellular. ATP:4-(Cytidine 5'-diphospho)-2-C-methyl-D-erythritol 2-phosphotransferase (EC 2.7.1.148), encoded by Oant_0512 or MetaCyc_GJIT_518_MONOMER. KEGG R05634.
- 4-CDP-2-C-methyl-D-erythritol 2-phosphate <=> 2-C-methyl-D-erythritol 2,4-cyclic diphosphate(2-) + CMP in the intracellular. 2-Phospho-4-(cytidine 5'-diphospho)-2-C-methyl-D-erythritol CMP-lyase (cyclizing) (EC 4.6.1.12), encoded by Oant_2069 or MetaCyc_GJIT_2105_MONOMER. KEGG R05637.
- Dimethylallyl diphosphate <=> Isopentenyl diphosphate in the intracellular. Isopentenyl-diphosphate delta3-delta2-isomerase (EC 5.3.3.2), no gene assigned. KEGG R01123.
- Dimethylallyl diphosphate + Isopentenyl diphosphate <=> Geranyl diphosphate + diphosphate(3-) in the intracellular. GPPSYN-RXN (EC 2.5.1.1, 2.5.1.10, 2.5.1.29), encoded by Oant_1126. KEGG R01658.
- Geranyl diphosphate + Isopentenyl diphosphate <=> diphosphate(3-) + Farnesyl diphosphate in the intracellular. Geranyl-diphosphate:isopentenyl-diphosphate geranyltrans-transferase (EC 2.5.1.1, 2.5.1.10, 2.5.1.29), encoded by Oant_1126. KEGG R02003.
- Farnesyl diphosphate + 8 Isopentenyl diphosphate <=> 8 diphosphate(3-) + Undecaprenyl diphosphate in the intracellular. (2E,6E)-farnesyl-diphosphate:isopentenyl-diphosphate cistransferase (adding 8 isopentenyl units) (EC 2.5.1.31), encoded by Oant_2033 or MetaCyc_GJIT_2069_MONOMER. KEGG R06447.
- Farnesyl diphosphate + 5 Isopentenyl diphosphate <=> 5 diphosphate(3-) + all-trans-Octaprenyl diphosphate in the intracellular. (2E,6E)-farnesyl-diphosphate:isopentenyl-diphosphate farnesyltranstransferase (adding 5 isopentenyl units) (EC 2.5.1.90), encoded by Oant_0519. KEGG R09248.

Subsystem: Terpenoid backbone biosynthesis